One subsystem of DvH_core_0626_SEED_model (TANG-Wentao/SRP_MetabolicModel), a genome-scale metabolic model of an organism or community that the file does not name: 4 reactions and 10 genes.
The model file names no subsystems; reactions are grouped by the subsystem or pathway that their identifiers have in BiGG, VMH, KEGG or MetaCyc, so a group may be only a fragment of its pathway.

reaction | equation | compartment | EC | gene rule | PMID
ATP:pyruvate,water phosphotransferase | H2O + Pyruvate + ATP → Phosphoenolpyruvate + Phosphate + AMP + 3 H+ | cytosol_0 | 2.7.9.2 | DVU0152 or DVU1833 or DVU3237 or DVU3214 | -
Acetyl-CoA:formate C-acetyltransferase | Pyruvate + CoA → Formate + Acetyl-CoA | cytosol_0 | 2.3.1.54 | DVU2272 or DVU2824 or DVU2271 or DVU2825 | -
acetyl CoA glyoxylate C acetyltransferase thioester hydrolysing carboxymethyl forming | Glyoxalate + Acetyl-CoA + H2O → L-Malate + H+ + CoA | cytosol_0 | 2.3.3.9, 4.1.3.2 | DVU0701 | -
(S)-Malate:NADP+ oxidoreductase(oxaloacetate-decarboxylating) | L-Malate + NADP → NADPH + CO2 + Pyruvate | cytosol_0 | 1.1.1.40 | DVU0414 | -

Subsystem: Pyruvate metabolism